# Cardiolipin Biosynthesis CL(20:5(5Z,8Z,11Z,14Z,17Z)/18:2(9Z,12Z)/22:5(4Z,7Z,10Z,13Z,16Z)/22:5(4Z,7Z,10Z,13Z,16Z)) (SMP0243197)

Organism: Homo sapiens
Category: Metabolite Pathway / Metabolic

## Summary
Cardiolipin (CL) is an important component of the inner mitochondrial membrane where it constitutes about 20% of the total lipid composition. It is essential for the optimal function of numerous enzymes that are involved in mitochondrial energy metabolism (Wikipedia). Cardiolipin biosynthesis occurs mainly in the mitochondria, but there also exists an alternative synthesis route for CDP-diacylglycerol that takes place in the endoplasmic reticulum. This second route may supplement this pathway. All membrane-localized enzymes are coloured dark green in the image. First, dihydroxyacetone phosphate (or glycerone phosphate) from glycolysis is used by the cytosolic enzyme glycerol-3-phosphate dehydrogenase [NAD(+)] to synthesize sn-glycerol 3-phosphate. Second, the mitochondrial outer membrane enzyme glycerol-3-phosphate acyltransferase esterifies an acyl-group to the sn-1 position of sn-glycerol 3-phosphate to form 1-acyl-sn-glycerol 3-phosphate (lysophosphatidic acid or LPA). Third, the enzyme 1-acyl-sn-glycerol-3-phosphate acyltransferase converts LPA into phosphatidic acid (PA or 1,2-diacyl-sn-glycerol 3-phosphate) by esterifying an acyl-group to the sn-2 position of the glycerol backbone. PA is then transferred to the inner mitochondrial membrane to continue cardiolipin synthesis. Fourth, magnesium-dependent phosphatidate cytidylyltransferase catalyzes the conversion of PA into CDP-diacylglycerol. Fifth, CDP-diacylglycerol--glycerol-3-phosphate 3-phosphatidyltransferase synthesizes phosphatidylglycerophosphate (PGP). Sixth, phosphatidylglycerophosphatase and protein-tyrosine phosphatase dephosphorylates PGP to form phosphatidylglycerol (PG). Last, cardiolipin synthase catalyzes the synthesis of cardiolipin by transferring a phosphatidyl group from a second CDP-diacylglycerol to PG. It requires a divalent metal cation cofactor.

## Reactions among these elements
1. Dihydroxyacetone phosphate + NADH => Glycerol 3-phosphate + NAD; catalysed by Glycerol-3-phosphate dehydrogenase [NAD(+)], cytoplasmic (GPD1)
2. Eicosapentaenoyl-CoA + Glycerol 3-phosphate => Coenzyme A + LysoPA(20:5(5Z,8Z,11Z,14Z,17Z)/0:0); catalysed by Glycerol-3-phosphate acyltransferase (GPAM)

## Proteins
Glycerol-3-phosphate dehydrogenase [NAD(+)], cytoplasmic (GPD1, P21695); 1-Acyl-sn-glycerol-3-phosphate acyltransferase epsilon (AGPAT5, Q9NUQ2); Phosphatidate cytidylyltransferase 2 (CDS2, O95674); CDP-diacylglycerol--glycerol-3-phosphate 3-phosphatidyltransferase, mitochondrial (PGS1, Q32NB8); Phosphatidylglycerophosphatase and protein-tyrosine phosphatase 1 (PTPMT1, Q8WUK0); Cardiolipin synthase (CRLS1, Q9UJA2); Glycerol-3-phosphate acyltransferase

## Genes in the diagram
GPAM

## Metabolites
CDP-DG(22:5(4Z,7Z,10Z,13Z,16Z)/22:5(4Z,7Z,10Z,13Z,16Z)); Coenzyme A; Cytidine monophosphate; Cytidine triphosphate; Dihydroxyacetone phosphate; Eicosapentaenoyl-CoA; Glycerol 3-phosphate; Hydrogen Ion; Linoleoyl-CoA; LysoPA(20:5(5Z,8Z,11Z,14Z,17Z)/0:0); NAD; NADH; PA(20:5(5Z,8Z,11Z,14Z,17Z)/18:2(9Z,12Z)); PG(16:0/16:0); Phosphate; Pyrophosphate; Water

## References
PMID 16678169, PMID 21173190, PMID 22409430, PMID 18238778, PMID 24549054, PMID 7772607, PMID 14702039, PMID 17974005